Triacylglycerol Degradation TG(18:3(6Z,9Z,12Z)/18:3(9Z,12Z,15Z)/18:1(9Z)) (SMP0013262, PW014126)

Organism: Arabidopsis thaliana
Category: Metabolite Pathway / Metabolic

Steps
1. Water + TG(18:3(6Z,9Z,12Z)/18:3(9Z,12Z,15Z)/18:1(9Z)) => Oleic acid + Hydrogen Ion + DG(18:3(6Z,9Z,12Z)/18:3(9Z,12Z,15Z)/0:0); catalyst: triacylglycerol lipase (SDP1); EC 3.1.1.3
2. Water + DG(18:3(6Z,9Z,12Z)/18:3(9Z,12Z,15Z)/0:0) => Gamma-Linolenic acid + MG(0:0/18:3(9Z,12Z,15Z)/0:0) + Hydrogen Ion; catalyst: diglyceride lipase (?); EC 3.1.1.34/3.1.1.79
3. MG(0:0/18:3(9Z,12Z,15Z)/0:0) => MG(18:3(9Z,12Z,15Z)/0:0/0:0); spontaneous
4. Water + MG(18:3(9Z,12Z,15Z)/0:0/0:0) => Glycerol + Alpha-Linolenic acid + Hydrogen Ion; catalyst: acylhydrolase (DSEL); EC 3.1.1.23
5. Glycerol + Adenosine triphosphate <=> Adenosine diphosphate + Hydrogen Ion + Glycerol 3-phosphate; catalyst: glycerol kinase (NHO1); EC 2.7.1.30
6. Transport: Glycerol 3-phosphate [Cytosol] => Glycerol 3-phosphate [Mitochondrial Inner Membrane]; transporter: glycerol 3-phosphate transporter (?)
7. Glycerol 3-phosphate + an electron-transfer quinone => Glycerone phosphate + electron-transfer quinol; catalyst: glycerol-3-phosphate dehydrogenase (SDP6); EC 1.1.5.3

Linked pathways
diacylglycerol and triacylglycerol biosynthesis via TG(18:3(6Z,9Z,12Z)/18:3(9Z,12Z,15Z)/18:1(9Z))

Proteins
glycerol kinase (NHO1, Q9M8L4); acylhydrolase (DSEL, O49523); glycerol 3-phosphate transporter (?, Z0Z000); glycerol-3-phosphate dehydrogenase (SDP6, Q9SS48); diglyceride lipase (?, Z0Z000); triacylglycerol lipase (SDP1, Q9LZA6)

Metabolites
Adenosine diphosphate; Adenosine triphosphate; Alpha-Linolenic acid; DG(18:3(6Z,9Z,12Z)/18:3(9Z,12Z,15Z)/0:0); Gamma-Linolenic acid; Glycerol; Glycerol 3-phosphate; Glycerone phosphate; Hydrogen Ion; MG(0:0/18:3(9Z,12Z,15Z)/0:0); MG(18:3(9Z,12Z,15Z)/0:0/0:0); Oleic acid; TG(18:3(6Z,9Z,12Z)/18:3(9Z,12Z,15Z)/18:1(9Z)); Water; an electron-transfer quinone; electron-transfer quinol

Description
In higher plants, the primary seed storage reserve is triacylglycerol rather than carbohydrates. Thus, triacylglycerol degradation is an important pathway from which plants obtain energy for growth. First, triacylglycerol lipase, an enzyme localized to the oil body (storage vacuole) membrane, catalyzes the conversion of a triglyceride into a 1,2-diglyceride. Second, the predicted enzyme diglyceride lipase (coloured orange in the image) is theorized to catalyze the conversion of a 1,2-diglyceride iinto a 2-acylglycerol. Third, a 2-acylglycerol is spontaneously converted into a 1-monoglyceride. Fourth, acylhydrolase catalyzes the conversion of a 1-monoglyceride into glycerol. Fifth, glycerol kinase catalyzes the conversion of glycerol into glycerol 3-phosphate. Sixth, glycerol-3-phosphate dehydrogenase (coloured dark green in the image), localized to the mitochondrial inner membrane, catalyzes the conversion of glycerol 3-phosphate into glycerone phosphate.

References
PMID 22303259, PMID 21477884, PMID 14756771, PMID 12586344, PMID 11130712, PMID 27862469, PMID 11130713